One subsystem of L_acidophilus_NCFM (cumbof/muODE), a genome-scale metabolic model of an organism or community that the file does not name: 7 reactions and 4 genes.

reaction | equation | compartment | EC | gene rule | PMID
L-Glutamine amidohydrolase | H2O + L-Glutamine -> NH3 + L-Glutamate | cytosol | 3.5.1.38, 3.5.1.2 | - | -
D-Glutamine amidohydrolase | H2O + D-Glutamine -> NH3 + D-Glutamate | cytosol | 3.5.1.38, 3.5.1.2 | - | -
L-Asparagine amidohydrolase | H2O + L-Asparagine -> NH3 + L-Aspartate | cytosol | 3.5.1.38, 3.5.1.2 | - | -
L-Aspartate ammonia-lyase | L-Aspartate -> NH3 + Fumarate | cytosol | 3.5.1.38, 3.5.1.2 | NC_006814_3_866 | -
L-Aspartate:tRNAAsn ligase (AMP-forming) | ATP + L-Aspartate + tRNA(Asn) -> PPi + H+ + AMP + Asp-tRNA(Asn) | cytosol | 6.1.1.23, 6.1.1.12 | NC_006814_3_892 | -
asparaginyl-tRNA synthase (glutamine-hydrolysing) | 2 H2O + ATP + L-Glutamine + Asp-tRNA(Asn) -> Phosphate + 2 H+ + ADP + L-Glutamate + L-Asparagine + tRNA(Asn) | cytosol | 6.3.5.6 | NC_006814_3_507 and NC_006814_3_508 | -
L-Aspartate:tRNA(Asp) ligase (AMP-forming) | ATP + L-Aspartate + tRNA(Asp) <-> PPi + H+ + AMP + L-Aspartyl-tRNA(Asp) | cytosol | 6.1.1.23, 6.1.1.12 | NC_006814_3_892 | -

Genes: NC_006814_3_866, NC_006814_3_892, NC_006814_3_507, NC_006814_3_508

Subsystem: L-asparagine biosynthesis III (tRNA-dependent)